SRR9275144.asm1 (Gibbons-Lab/2021_microbiome_course_data): Polyprenyl Metabolism
Organism: an organism or community that the file does not name
6 reactions and 4 genes.
The model file names no subsystems; reactions are grouped by the subsystem or pathway that their identifiers have in BiGG, VMH, KEGG or MetaCyc, so a group may be only a fragment of its pathway.

- 2-C-methyl-D-erythritol 2,4-cyclodiphosphate + 2 Reduced ferredoxin -> 2 Oxidized ferredoxin + H2O + Hmbpp c in the cytosol. HMEDS, encoded by k141_48_16.
- 2 H+ + Hmbpp c + Nicotinamide adenine dinucleotide - reduced -> H2O + Isopentenyl diphosphate + Nicotinamide adenine dinucleotide in the cytosol. HMEDR, encoded by k141_56_253.
- Farnesyl diphosphate + 7 Isopentenyl diphosphate -> All trans Decaprenyl diphosphate + 7 Diphosphate in the cytosol. Decaprenyl synthase (EC 2.5.1.91), encoded by k141_26_30 or k141_53_13.
- All trans Decaprenyl diphosphate + Isopentenyl diphosphate + H+ -> Diphosphate + Undecaprenyl diphosphate in the cytosol. Undecaprenyl-diphosphate synthase, encoded by k141_53_13.
- Geranylgeranyl diphosphate + 7 Isopentenyl diphosphate + H+ -> 7 Diphosphate + Undecaprenyl diphosphate in the cytosol. IPDPUDCT, encoded by k141_53_13.
- 2-C-methyl-D-erythritol 2,4-cyclodiphosphate + H+ -> 1-hydroxy-2-methyl-2-(E)-butenyl 4-diphosphate + H2O in the cytosol. 2C-methyl-D-erythritol 2,4 cyclodiphosphate dehydratase, encoded by k141_48_16.